A KEGG organism pathway
Organism: Promicromonospora sp. MS192 (Prokaryotes > Bacteria > Actinomycetota > Promicromonospora)
The steps and any description are KEGG's general ones. This genome's genes are matched to them by orthology.
Only part of this genome's gene assignments is listed here.

Reactions:
- 3-Oxopalmitoyl-CoA <=> Tetradecanoyl-CoA + Acetyl-CoA. Tetradecanoyl-CoA + Acetyl-CoA <=> CoA + 3-Oxopalmitoyl-CoA (R03991, EC 2.3.1.16). Catalysed by acetyl-CoA acyltransferase: ACO229_04805.
- 3-Oxotetradecanoyl-CoA <=> Lauroyl-CoA + Acetyl-CoA. Lauroyl-CoA + Acetyl-CoA <=> CoA + 3-Oxotetradecanoyl-CoA (R03858, EC 2.3.1.16). Catalysed by acetyl-CoA acyltransferase: ACO229_04805.
- 3-Oxododecanoyl-CoA <=> Decanoyl-CoA + Acetyl-CoA. Decanoyl-CoA + Acetyl-CoA <=> CoA + 3-Oxododecanoyl-CoA (R04742, EC 2.3.1.16). Catalysed by acetyl-CoA acyltransferase: ACO229_04805.
- 3-Oxodecanoyl-CoA <=> Octanoyl-CoA + Acetyl-CoA. Octanoyl-CoA + Acetyl-CoA <=> CoA + 3-Oxodecanoyl-CoA (R03778, EC 2.3.1.16). Catalysed by acetyl-CoA acyltransferase: ACO229_04805.
- 3-Oxooctanoyl-CoA <=> Hexanoyl-CoA + Acetyl-CoA. Hexanoyl-CoA + Acetyl-CoA <=> CoA + 3-Oxooctanoyl-CoA (R04747, EC 2.3.1.16). Catalysed by acetyl-CoA acyltransferase: ACO229_04805.
- 3-Oxohexanoyl-CoA <=> Butanoyl-CoA + Acetyl-CoA. Acetyl-CoA + Butanoyl-CoA <=> CoA + 3-Oxohexanoyl-CoA (R01177, EC 2.3.1.16). Catalysed by acetyl-CoA acyltransferase: ACO229_04805.
- Acetoacetyl-CoA <=> Acetyl-CoA. 2 Acetyl-CoA <=> CoA + Acetoacetyl-CoA (R00238, EC 2.3.1.16). Catalysed by acetyl-CoA acyltransferase: ACO229_04805.

Name of this pathway: Fatty acid metabolism - Promicromonospora sp. MS192
KEGG pathway proz01212
Class: Pathway map
